Sphingolipid metabolism in Lactiplantibacillus plantarum
Subsystem of Lactobacillus plantarum strain CIF17AN2 (Tjmoutinho/Lactobacillus), a genome-scale metabolic model of Lactiplantibacillus plantarum. It holds 4 reactions and 3 genes.
The model file names no subsystems; reactions are grouped by the subsystem or pathway that their identifiers have in BiGG, VMH, KEGG or MetaCyc, so a group may be only a fragment of its pathway.

1. beta-D-Galactosyl-1,4-beta-D-glucosylceramide galactohydrolase, EC 3.2.1.23
   H2O + LacCer ⇌ Galactose + Glucocerebroside  (cytosol)
   Genes: 1590_._344_._peg_._165

2. beta-D-Galactosyl-1,4-beta-D-glucosylceramide galactohydrolase, EC 3.2.1.23
   H2O + LacCer ⇌ beta D-Galactose + Glucocerebroside  (cytosol)
   Genes: 1590_._344_._peg_._165

3. Sphingomyelin cholinephosphohydrolase, EC 3.1.4.12
   H2O + Sphingomyelin ⇌ H+ + Ceramide + Phosphocholine  (cytosol)
   Genes: 1590_._344_._peg_._217

4. CDPcholine:sphingosine cholinephosphotransferase, EC 2.7.8.10
   CDPcholine + Sphingoid ⇌ CMP + H+ + Sphingosyl-phosphocholine  (cytosol)
   Genes: 1590_._344_._peg_._706